Lipopolysaccharide Biosynthesis / Recycling in an organism or community that the file does not name
Subsystem of iEco1344_EDL933 (laurashub/BMI206IndividualProject), a genome-scale metabolic model of an organism or community that the file does not name. It holds 59 reactions and 35 genes.

1. enterobacterial common antigen (x4) core oligosaccharide lipid A transport (periplasm to extracellular) (r_ECA4COLIPATEX)
   (enterobacterial common antigen)x4 core oligosaccharide lipid A [periplasm] => (enterobacterial common antigen)x4 core oligosaccharide lipid A [extracellular]
   Genes: NONE

2. enterobacterial common antigen transferase (flippase, cytoplasm to periplasm) (r_ECATPP)
   Undecaprenyl-diphospho N-acetylglucosamine-N-acetylmannosaminuronate-N-acetamido-4,6-dideoxy-D-galactose [cytosol] => Undecaprenyl-diphospho N-acetylglucosamine-N-acetylmannosaminuronate-N-acetamido-4,6-dideoxy-D-galactose [periplasm]
   Genes: Z5303

3. enterobacterial common antigen polymerase (periplasm) (r_ECAP1PP)
   2 Undecaprenyl-diphospho N-acetylglucosamine-N-acetylmannosaminuronate-N-acetamido-4,6-dideoxy-D-galactose => (enterobacterial common antigen)x2 undecaprenyl-diphosphate + H+ + Undecaprenyl diphosphate  (periplasm)
   Genes: Z5296 and Z5305

4. enterobacterial common antigen polymerase (periplasm) (r_ECAP2PP)
   (enterobacterial common antigen)x2 undecaprenyl-diphosphate + Undecaprenyl-diphospho N-acetylglucosamine-N-acetylmannosaminuronate-N-acetamido-4,6-dideoxy-D-galactose => (enterobacterial common antigen)x3 undecaprenyl-diphosphate + H+ + Undecaprenyl diphosphate  (periplasm)
   Genes: Z5296 and Z5305

5. enterobacterial common antigen polymerase (periplasm) (r_ECAP3PP)
   (enterobacterial common antigen)x3 undecaprenyl-diphosphate + Undecaprenyl-diphospho N-acetylglucosamine-N-acetylmannosaminuronate-N-acetamido-4,6-dideoxy-D-galactose => (enterobacterial common antigen)x4 undecaprenyl-diphosphate + H+ + Undecaprenyl diphosphate  (periplasm)
   Genes: Z5296 and Z5305

6. 3-deoxy -D-manno-octulosonic -acid 8-phosphate synthase (r_KDOPS), EC 4.1.2.16
   D-Arabinose 5-phosphate + H2O + Phosphoenolpyruvate => 3-Deoxy-D-manno-octulosonate 8-phosphate + Phosphate  (cytosol)
   Genes: Z1986

7. 3-deoxy-manno-octulosonate-8-phosphatase (r_KDOPP), EC 3.1.3.45
   H2O + 3-Deoxy-D-manno-octulosonate 8-phosphate => 3-Deoxy-D-manno-2-octulosonate + Phosphate  (cytosol)
   Genes: Z4561

8. 3-deoxy-manno-octulosonate cytidylyltransferase (r_KDOCT2), EC 2.7.7.38
   CTP + 3-Deoxy-D-manno-2-octulosonate => CMP-3-deoxy-D-manno-octulosonate + Diphosphate  (cytosol)
   Genes: Z1264

9. 3-deoxy-D-manno-octulosonic acid transferase (r_MOAT)
   CMP-3-deoxy-D-manno-octulosonate + 2,3,2'3'-Tetrakis(beta-hydroxymyristoyl)-D-glucosaminyl-1,6-beta-D-glucosamine 1,4'-bisphosphate => CMP + H+ + KDO-lipid IV(A)  (cytosol)
   Genes: Z5057

10. 3-deoxy-D-manno-octulosonic acid transferase (r_MOAT2)
   CMP-3-deoxy-D-manno-octulosonate + KDO-lipid IV(A) => CMP + H+ + KDO(2)-lipid IV(A)  (cytosol)
   Genes: Z5057

11. Endotoxin Synthesis (lauroyl transferase) (r_EDTXS1)
   Dodecanoyl-ACP (n-C12:0ACP) + KDO(2)-lipid IV(A) => acyl carrier protein + KDO(2)-lipid IV(A) with laurate  (cytosol)
   Genes: Z1690

12. UDP-N-acetylglucosamine acyltransferase (r_UAGAAT), EC 2.3.1.129
   (R)-3-Hydroxytetradecanoyl-[acyl-carrier protein] + UDP-N-acetyl-D-glucosamine <=> acyl carrier protein + UDP-3-O-(3-hydroxytetradecanoyl)-N-acetylglucosamine  (cytosol)
   Genes: Z0193 and Z1733

13. UDP-3-O-acetylglucosamine deacetylase (r_UHGADA)
   H2O + UDP-3-O-(3-hydroxytetradecanoyl)-N-acetylglucosamine => Acetate + UDP-3-O-(3-hydroxytetradecanoyl)-D-glucosamine  (cytosol)
   Genes: Z0106

14. UDP-3-O-(3-hydroxymyristoyl)glucosamine acyltransferase (r_U23GAAT)
   (R)-3-Hydroxytetradecanoyl-[acyl-carrier protein] + UDP-3-O-(3-hydroxytetradecanoyl)-D-glucosamine => acyl carrier protein + H+ + UDP-2,3-bis(3-hydroxytetradecanoyl)glucosamine  (cytosol)
   Genes: Z0191

15. Lipid A disaccaride synthase (r_LPADSS), EC 2.4.1.182
   2,3-Bis(3-hydroxytetradecanoyl)-beta-D-glucosaminyl 1-phosphate + UDP-2,3-bis(3-hydroxytetradecanoyl)glucosamine => H+ + Lipid A Disaccharide + UDP  (cytosol)
   Genes: Z0194

16. Tetraacyldisaccharide 4'kinase (r_TDSK), EC 2.7.1.130
   ATP + Lipid A Disaccharide => ADP + H+ + 2,3,2'3'-Tetrakis(beta-hydroxymyristoyl)-D-glucosaminyl-1,6-beta-D-glucosamine 1,4'-bisphosphate  (cytosol)
   Genes: Z1261

17. UDP-sugar hydrolase (r_USHD)
   H2O + UDP-2,3-bis(3-hydroxytetradecanoyl)glucosamine => 2 H+ + 2,3-Bis(3-hydroxytetradecanoyl)-beta-D-glucosaminyl 1-phosphate + UMP  (cytosol)
   Genes: Z0679

18. Endotoxin Synthesis (myristoyl transferase) (r_EDTXS2)
   KDO(2)-lipid IV(A) with laurate + Myristoyl-ACP (n-C14:0ACP) => acyl carrier protein + KDO(2)-lipid (A)  (cytosol)
   Genes: (L7029) or (Z2907)

19. heptosyltransferase I (LPS core synthesis) (r_HEPT1)
   ADP-L-glycero-D-manno-heptose + KDO(2)-lipid (A) => ADP + H+ + heptosyl-kdo2-lipidA  (cytosol)
   Genes: Z5048

20. heptosyltransferase II (LPS core synthesis) (r_HEPT2)
   ADP-L-glycero-D-manno-heptose + heptosyl-kdo2-lipidA => ADP + H+ + heptosyl-heptosyl-kdo2-lipidA  (cytosol)
   Genes: Z5047

21. LPS heptose kinase I (LPS core synthesis) (r_HEPK1)
   ATP + heptosyl-heptosyl-kdo2-lipidA => ADP + H+ + phospho-heptosyl-heptosyl-kdo2-lipidA  (cytosol)
   Genes: Z5054

22. heptosyltransferase III (LPS core synthesis) (r_HEPT3)
   ADP-L-glycero-D-manno-heptose + phospho-heptosyl-heptosyl-kdo2-lipidA => ADP + H+ + heptosyl-phospho-heptosyl-heptosyl-kdo2-lipidA  (cytosol)
   Genes: Z5056

23. LPS heptose kinase II (LPS core synthesis) (r_HEPK2)
   ATP + heptosyl-phospho-heptosyl-heptosyl-kdo2-lipidA => ADP + H+ + phospho-heptosyl-phospho-heptosyl-heptosyl-kdo2-lipidA  (cytosol)
   Genes: NONE

24. 3-deoxy-D-manno-octulosonic acid transferase III (LPS core biosynthesis) (r_MOAT3C)
   CMP-3-deoxy-D-manno-octulosonate + phospho-heptosyl-phospho-heptosyl-heptosyl-kdo2-lipidA => CMP + H+ + kdo-phospho-heptosyl-phospho-heptosyl-heptosyl-kdo2-lipidA  (cytosol)
   Genes: NONE

25. rhamnosyltransferase I (LPS core biosynthesis) (r_RHAT1)
   dTDP-L-rhamnose + kdo-phospho-heptosyl-phospho-heptosyl-heptosyl-kdo2-lipidA => dTDP + H+ + inner core oligosaccharide lipid A (E coli)  (cytosol)
   Genes: NONE

26. glucosyltransferase I (LPS core synthesis) (r_GLCTR1)
   inner core oligosaccharide lipid A (E coli) + UDPglucose => glucosyl-inner core oligosaccharide lipid A + H+ + UDP  (cytosol)
   Genes: Z5055

27. galactosyltransferase I (LPS core synthesis) (r_GALT1)
   glucosyl-inner core oligosaccharide lipid A + UDPglucose => galactosyl-glucosyl-inner core oligosaccharide lipid A + H+ + UDP  (cytosol)
   Genes: NONE

28. glucosyltransferase II (LPS core synthesis) (r_GLCTR2)
   galactosyl-glucosyl-inner core oligosaccharide lipid A + UDPglucose => glucosyl-galactosyl-glucosyl-inner core oligosaccharide lipid A + H+ + UDP  (cytosol)
   Genes: NONE

29. glucosyltransferase III (LPS core synthesis) (r_GLCTR3)
   glucosyl-galactosyl-glucosyl-inner core oligosaccharide lipid A + UDPglucose => glucosyl-glucosyl-galactosyl-glucosyl-inner core oligosaccharide lipid A + H+ + UDP  (cytosol)
   Genes: NONE

30. heptosyltransferase IV (LPS core synthesis) (r_HEPT4)
   ADP-L-glycero-D-manno-heptose + glucosyl-glucosyl-galactosyl-glucosyl-inner core oligosaccharide lipid A => ADP + core oligosaccharide lipid A + H+  (cytosol)
   Genes: NONE

31. core oligosaccharide lipid A transport via ABC system (periplasm) (r_COLIPAABCPP)
   ATP [cytosol] + core oligosaccharide lipid A [cytosol] + H2O [cytosol] => ADP [cytosol] + core oligosaccharide lipid A [periplasm] + H+ [cytosol] + Phosphate [cytosol]
   Genes: Z1260

32. core oligosaccharide lipid A transport via vector (periplasm to extracellular) (r_COLIPATEX)
   core oligosaccharide lipid A [periplasm] => core oligosaccharide lipid A [extracellular]
   Genes: NONE

33. core oligosaccharide lipid A:hexadecanoate transferase (n-C16:0) (extracellular membrane) (r_LIPAHT2EX)
   core oligosaccharide lipid A + H+ + Hexadecanoate (n-C16:0) => H2O + hepta-acylated core oligosaccharide lipid A (E. coli)  (extracellular)
   Genes: Z0767

34. 4-amino-4-deoxy-L-arabinotransferase (LPS lipid A modification, periplasmic face of membrane)) (r_LA4NTPP)
   core oligosaccharide lipid A + undecaprenyl phosphate-4-amino-4-deoxy-L-arabinose => 4-Amino-4-deoxy-L-arabinose modified core oligosaccharide lipid A + Undecaprenyl phosphate  (periplasm)
   Genes: Z3515

35. arabinose modified core oligosaccharide lipid A transport via vector (periplasm to extracellular) (r_ACOLIPATEX)
   4-Amino-4-deoxy-L-arabinose modified core oligosaccharide lipid A [periplasm] => 4-Amino-4-deoxy-L-arabinose modified core oligosaccharide lipid A [extracellular]
   Genes: NONE

36. undecaprenyl phosphate transport (cytoplasm to periplasm) (r_UDCPPTPPI)
   Undecaprenyl phosphate [periplasm] => Undecaprenyl phosphate [cytosol]
   Genes: NONE

37. undecaprenyl phosphate-L-Ara4FN transferase (r_UPLA4FNT)
   Undecaprenyl phosphate + uridine 5''-diphospho-{beta}-4-deoxy-4-formamido-L-arabinose => UDP + undecaprenyl phosphate-4-amino-4-formyl-L-arabinose  (cytosol)
   Genes: Z3512

38. undecaprenyl phosphate-L-Ara4FN formylase (r_UPLA4FNF)
   H2O + undecaprenyl phosphate-4-amino-4-formyl-L-arabinose => Formate + undecaprenyl phosphate-4-amino-4-deoxy-L-arabinose  (cytosol)
   Genes: NONE

39. transport (cytoplasm to periplasm) (r_ULA4NTPPI)
   undecaprenyl phosphate-4-amino-4-deoxy-L-arabinose [cytosol] => undecaprenyl phosphate-4-amino-4-deoxy-L-arabinose [periplasm]
   Genes: NONE

40. lipid A transport via ABC system (periplasm) (r_LIPAABCPP)
   ATP [cytosol] + H2O [cytosol] + KDO(2)-lipid (A) [cytosol] => ADP [cytosol] + H+ [cytosol] + KDO(2)-lipid (A) [periplasm] + Phosphate [cytosol]
   Genes: Z1260

41. lipid A transport via vector (periplasm to extracellular) (r_LIPATEX)
   KDO(2)-lipid (A) [periplasm] => KDO(2)-lipid (A) [extracellular]
   Genes: NONE

42. Lipid A:hexadecanoate transferase (n-C16:0) (extracellular membrane) (r_LIPAHTEX)
   H+ + Hexadecanoate (n-C16:0) + KDO(2)-lipid (A) => H2O + hepta-acylated KDO(2)-lipid (A)  (extracellular)
   Genes: Z0767

43. phosphoethanolamine transferase (c-C16:1) (r_PETNT161PP)
   KDO(2)-lipid (A) + phosphatidylethanolamine (dihexadec-9enoyl, n-C16:1) => 1,2-Diacyl-sn-glycerol (dihexadec-9-enoyl, n-C16:1) + phosphoethanolamine KDO(2)-lipid (A)  (periplasm)
   Genes: Z4964

44. phosphoethanolamine lipid A transport via vector (periplasm to extracellular) (r_ENLIPATEX)
   phosphoethanolamine KDO(2)-lipid (A) [periplasm] => phosphoethanolamine KDO(2)-lipid (A) [extracellular]
   Genes: NONE

45. phosphoethanolamine transferase (c-C16:1) (r_PETNT181PP)
   KDO(2)-lipid (A) + phosphatidylethanolamine (dioctadec-11-enoyl, n-C18:1) => 1,2-Diacyl-sn-glycerol (dioctadec-11-enoyl, n-C18:1) + phosphoethanolamine KDO(2)-lipid (A)  (periplasm)
   Genes: Z4964

46. Endotoxin Synthesis (palmitoleoyl ACP) (r_EDTXS3)
   cis-hexadec-9-enoyl-[acyl-carrier protein] (n-C16:1) + KDO(2)-lipid IV(A) => acyl carrier protein + KDO(2)-lipid IV(A) with palmitoleoyl  (cytosol)
   Genes: Z3643

47. Endotoxin Synthesis (myristoyl transferase) (r_EDTXS4)
   KDO(2)-lipid IV(A) with palmitoleoyl + Myristoyl-ACP (n-C14:0ACP) => acyl carrier protein + cold adapted KDO(2)-lipid (A)  (cytosol)
   Genes: (L7029) or (Z2907)

48. lipid (cold) A transport via ABC system (periplasm) (r_LIPACABCPP)
   ATP [cytosol] + H2O [cytosol] + cold adapted KDO(2)-lipid (A) [cytosol] => ADP [cytosol] + H+ [cytosol] + cold adapted KDO(2)-lipid (A) [periplasm] + Phosphate [cytosol]
   Genes: Z1260

49. cold lipid A transport via vector (periplasm to extracellular) (r_CLIPATEX)
   cold adapted KDO(2)-lipid (A) [periplasm] => cold adapted KDO(2)-lipid (A) [extracellular]
   Genes: NONE

50. O16 antigen (x4) core oligosaccharide lipid A transport (periplasm to extracellular) (r_O16A4COLIPATEX)
   (O16 antigen)x4 core oligosaccharide lipid A [periplasm] => (O16 antigen)x4 core oligosaccharide lipid A [extracellular]
   Genes: NONE

51. glucosyltransferase II (LPS O16 antigen biosynthesis) (r_O16GLCT2)
   galactofuranosyl-glucosyl-O-acetyl-rhamanosyl-N-acetylglucosamyl-undecaprenyl diphosphate + UDPglucose => H+ + O16 antigen undecaprenyl diphosphate + UDP  (cytosol)
   Genes: NONE

52. sedoheptulose 7-phosphate isomerase (r_S7PI)
   Sedoheptulose 7-phosphate => D-Glycero-D-manno-heptose 7-phosphate  (cytosol)
   Genes: Z0280

53. D-glycero-D-manno-heptose 7-phosphate kinase (r_GMHEPK)
   ATP + D-Glycero-D-manno-heptose 7-phosphate => ADP + D-Glycero-D-manno-heptose 1,7-bisphosphate + H+  (cytosol)
   Genes: Z4405

54. D-glycero-D-manno-heptose 1,7-bisphosphate phosphatase (r_GMHEPPA)
   D-Glycero-D-manno-heptose 1,7-bisphosphate + H2O => D-Glycero-D-manno-heptose 1-phosphate + Phosphate  (cytosol)
   Genes: Z0212

55. D-glycero-D-manno-hepose 1-phosphate adenyltransferase (r_GMHEPAT)
   ATP + D-Glycero-D-manno-heptose 1-phosphate + H+ => ADP-D-glycero-D-manno-heptose + Diphosphate  (cytosol)
   Genes: Z4405

56. ADP-D-glycero-D-manno-heptose epimerase (r_AGMHE), EC 5.1.3.20
   ADP-D-glycero-D-manno-heptose => ADP-L-glycero-D-manno-heptose  (cytosol)
   Genes: Z5046

57. UDP-glucuronate C-4'' decarboxylase (r_UDPGDC)
   Nicotinamide adenine dinucleotide + UDP-D-glucuronate => CO2 + Nicotinamide adenine dinucleotide - reduced + UDP-4-keto-pyranose  (cytosol)
   Genes: Z3513

58. UDP-4''-ketopentose:UDP-4-amino-4-deoxy-L-arabinose aminotransferase (r_UDPKAAT)
   L-Glutamate + UDP-4-keto-pyranose <=> 2-Oxoglutarate + uridine 5''-diphospho-{beta}-4-deoxy-4-amino-L-arabinose  (cytosol)
   Genes: Z3511

59. UDP-L-Ara4N formyltransferase (r_ULA4NFT)
   10-Formyltetrahydrofolate + uridine 5''-diphospho-{beta}-4-deoxy-4-amino-L-arabinose => H+ + 5,6,7,8-Tetrahydrofolate + uridine 5''-diphospho-{beta}-4-deoxy-4-formamido-L-arabinose  (cytosol)
   Genes: Z3513

Genes: NONE, Z5046, Z1260, Z5296, Z5305, Z5303, Z1690, L7029, Z2907, Z3643, Z5055, Z4405, Z0212, Z5054, Z5048, Z5047, Z5056, Z1264, Z4561, Z1986, Z3515, Z0767, Z0194, Z5057, Z4964, Z0280, Z1261, Z0191, Z0193, Z1733, Z3513, Z3511, Z0106, Z3512, Z0679